One subsystem of MAG9 (Sahak212/metabolic_models), a genome-scale metabolic model of an organism or community that the file does not name: 10 reactions and 4 genes.

1. UTP:alpha-D-glucose-1-phosphate uridylyltransferase, EC 2.7.7.64, 2.7.7.9
   UTP + Glucose-1-phosphate <=> PPi + UDP-glucose  (cytosol)
   Genes: contig_156_pilon_pilon_186974_187810

2. alpha-D-Glucose 1-phosphate 1,6-phosphomutase, EC 5.4.2.2, 2.7.5.1
   Glucose-1-phosphate <=> D-glucose-6-phosphate  (cytosol)
   Genes: contig_64_pilon_pilon_408192_409526

3. D-glucose-6-phosphate aldose-ketose-isomerase, EC 5.3.1.9
   D-glucose-6-phosphate <=> D-fructose-6-phosphate  (cytosol)
   Genes: contig_201_pilon_pilon_183380_184387

4. beta-D-Glucose 6-phosphate ketol-isomerase, EC 5.3.1.9
   beta-D-Glucose 6-phosphate <=> D-fructose-6-phosphate  (cytosol)
   Genes: contig_201_pilon_pilon_183380_184387

5. alpha-D-Glucose 6-phosphate ketol-isomerase, EC 5.3.1.9
   D-glucose-6-phosphate <=> beta-D-Glucose 6-phosphate  (cytosol)
   Genes: contig_201_pilon_pilon_183380_184387

6. alpha-D-glucose 1,6-phosphomutase, EC 5.4.2.2, 2.7.5.1
   Glucose-1-phosphate <=> beta-D-Glucose 6-phosphate  (cytosol)
   Genes: contig_64_pilon_pilon_408192_409526

7. D-Ribose 1,5-phosphomutase, EC 5.4.2.7, 2.7.5.6
   Ribose 1-phosphate <=> ribose-5-phosphate  (cytosol)
   Genes: contig_201_pilon_pilon_936444_935341 or contig_64_pilon_pilon_408192_409526

8. alpha-D-Hexose 1-phosphate 1,6-phosphomutase, EC 5.4.2.2, 2.7.5.1
   alpha-D-Hexose 1-phosphate <=> alpha-D-Hexose 6-phosphate  (cytosol)
   Genes: contig_64_pilon_pilon_408192_409526

9. D-Ribose 1,5-phosphomutase, EC 5.4.2.7, 2.7.5.6
   Ribose 1-phosphate <=> alpha-D-Ribose 5-phosphate  (cytosol)
   Genes: contig_201_pilon_pilon_936444_935341 or contig_64_pilon_pilon_408192_409526

10. alpha-D-Glucose 6-phosphate ketol-isomerase, EC 5.3.1.9
   6-O-phosphonato-alpha-D-glucopyranose <=> 6-O-phosphonato-beta-D-fructofuranose  (cytosol)
   Genes: contig_201_pilon_pilon_183380_184387

Subsystem: sucrose degradation II (sucrose synthase)